SRR9206218.asm1 (Gibbons-Lab/2021_microbiome_course_data): Phenylalanine, tyrosine and tryptophan biosynthesis
Organism: an organism or community that the file does not name
3 reactions and 1 gene.
The model file names no subsystems; reactions are grouped by the subsystem or pathway that their identifiers have in BiGG, VMH, KEGG or MetaCyc, so a group may be only a fragment of its pathway.

- Chorismate + Ammonium => Anthranilate + H2O + H+ + Pyruvate in the cytosol. Anthranilate synthase 2 (EC 4.1.3.27), no gene assigned.
- L-Arogenate + NAD+ => CO2 + H+ + NADH + L-Tyrosine in the cytosol. ARNO, encoded by k141_463_32.
- 3-(4-Hydroxyphenyl)pyruvate + H+ <=> 4-Hydroxyphenylacetaldehyde + CO2 in the cytosol. C4HP, no gene assigned.